Oxidative phosphorylation - Bradyrhizobium sp. BF49
KEGG pathway brad00190
Organism: Bradyrhizobium sp. BF49 (Prokaryotes > Bacteria > Alphaproteobacteria > Bradyrhizobium)
Derived from the reference map by orthology, which does not show that the pathway is active here.
Class: Metabolism > Energy metabolism

[Reactions]
- Ubiquinone + NADH + H+ => Ubiquinol + NAD+. Ubiquinone + NADH + H+ + 4 H+ <=> Ubiquinol + NAD+ + 4 H+ (R11945, EC 7.1.1.2). Catalysed by NADH-quinone oxidoreductase subunit A: BF49_6637; NADH-quinone oxidoreductase subunit C: BF49_6639.

[Other genes on the map]
- BF49_5286: NADHubiquinone oxidoreductase chain
- BF49_6638: NADHubiquinone oxidoreductase chain

[Modules complete in this genome]
- Cytochrome c oxidase, cbb3-type (M00156)
- NADH:quinone oxidoreductase, prokaryotes (M00144)
- Succinate dehydrogenase, prokaryotes (M00149)
- Cytochrome bc1 complex respiratory unit (M00151)
- Cytochrome c oxidase, prokaryotes (M00155)
- Cytochrome o ubiquinol oxidase (M00417)
- F-type ATPase, prokaryotes and chloroplasts (M00157)
